Vitamin B6 metabolism in Escherichia coli KTE35
Subsystem of AGORA2 Escherichia coli KTE35, a genome-scale metabolic model of Escherichia coli KTE35, version 2.01. It holds 15 reactions and 24 genes.

1. Erythrose 4-phosphate dehydrogenase (E4PD), EC 1.2.1.72
   D-Erythrose 4-phosphate + Water + Nicotinamide adenine dinucleotide <=> 4-Phospho-D-erythronate + 2 proton + Nicotinamide adenine dinucleotide - reduced  (cytosol)
   Genes: (WC3_RS15590 or WC3_RS13615 or WC3_RS15585 or WC3_RS15595) or (WP_000218480.1 or WC3_RS05690)

2. Erythronate 4-phosphate (4per) dehydrogenase (PERD), EC 1.1.1.290
   4-Phospho-D-erythronate + Nicotinamide adenine dinucleotide <=> proton + Nicotinamide adenine dinucleotide - reduced + 2-Oxo-3-hydroxy-4-phosphobutanoate  (cytosol)
   Genes: 1169320.3.1134_3.peg

3. O-Phospho-4-hydroxy-L-threonine:2-oxoglutarate aminotransferase (OHPBAT), EC 2.6.1.52
   L-glutamate + 2-Oxo-3-hydroxy-4-phosphobutanoate <=> 2-Oxoglutarate + O-Phospho-4-hydroxy-L-threonine  (cytosol)
   Genes: 1169320.3.2826.peg

4. 4-Hydroxy-L-threonine synthase (4HTHRS), EC 4.2.3.1
   Water + O-Phospho-4-hydroxy-L-threonine => 4-Hydroxy-L-threonine + hydrogenphosphate  (cytosol)
   Genes: WC3_RS21375 or WP_000781063.1

5. NAD-dependent threonine 4-phosphate dehydrogenase (PHTHRDH), EC 1.1.1.262
   Nicotinamide adenine dinucleotide + O-Phospho-4-hydroxy-L-threonine <=> 2-Amino-3-oxo-4-phosphonooxybutyrate + proton + Nicotinamide adenine dinucleotide - reduced  (cytosol)
   Genes: 1169320.3.526_6.peg

6. 4-hydroxythreonine-4-phosphate dehydrogenase (AMOPBHL), EC 1.1.1.262
   2-Amino-3-oxo-4-phosphonooxybutyrate + proton => 3-Amino-2-oxopropyl phosphate + Carbon dioxide  (cytosol)
   Genes: WP_000241277.1 or WC3_RS21145

7. pyridoxine 5-phosphate synthase (PDX5PSYN), EC 2.6.99.2
   3-Amino-2-oxopropyl phosphate + 1-deoxy-D-xylulose 5-phosphate => 2 Water + proton + Pyridoxine 5-phosphate + hydrogenphosphate  (cytosol)
   Genes: 1169320.3.3348.peg

8. Pyridoxine 5-Phosphate Oxidase (PDX5PO), EC 1.4.3.5
   O2 + Pyridoxine 5-phosphate => Hydrogen peroxide + Pyridoxal 5-phosphate  (cytosol)
   Genes: 1169320.3.1828.peg

9. Pyridoxal 5-Phosphate Phosphatase (PYDXPP), EC 3.1.3.74
   Water + Pyridoxal 5-phosphate => hydrogenphosphate + Pyridoxal  (cytosol)
   Genes: 1169320.3.3060_16.peg

10. Pyridoxal Kinase (PYDXK), EC 2.7.1.35
   ATP + Pyridoxal => ADP + proton + Pyridoxal 5-phosphate  (cytosol)
   Genes: 1169320.3.1826_11.peg or 1169320.3.3181_11.peg

11. pyridoxine 5-phosphate oxidase (anaerboic (PDX5PO2), EC 1.4.3.5
   Nicotinamide adenine dinucleotide + Pyridoxine 5-phosphate => proton + Nicotinamide adenine dinucleotide - reduced + Pyridoxal 5-phosphate  (cytosol)

12. 4-(phosphonooxy)threonine:NAD oxidoreductase (POTOR)
   Nicotinamide adenine dinucleotide + O-Phospho-4-hydroxy-L-threonine <=> 3-Amino-2-oxopropyl phosphate + Carbon dioxide + Nicotinamide adenine dinucleotide - reduced  (cytosol)
   Genes: WC3_RS21145 or WP_000241277.1

13. Pyridoxamine Kinase (PYDAMK), EC 2.7.1.35
   ATP + Pyridoxamine => ADP + proton + Pyridoxamine 5-phosphate  (cytosol)
   Genes: (WC3_RS14330 or WP_000789751.1 or WC3_RS08040) or (WC3_RS21380 or WP_000241662.1)

14. Pyridoxamine 5-Phosphate Oxidase (PYAM5POr), EC 1.4.3.5
   Water + O2 + Pyridoxamine 5-phosphate => Hydrogen peroxide + Ammonium + Pyridoxal 5-phosphate  (cytosol)
   Genes: WC3_RS14320

15. Pyridoxine Kinase (PYDXNK), EC 2.7.1.35
   ATP + Pyridoxine => ADP + proton + Pyridoxine 5-phosphate  (cytosol)
   Genes: (WC3_RS08040 or WP_000789751.1 or WC3_RS14330) or (WP_000241662.1 or WC3_RS21380)

Genes: WC3_RS21375, WP_000781063.1, WP_000241277.1, WC3_RS21145, WC3_RS15590, WC3_RS13615, WC3_RS15585, WC3_RS15595, WP_000218480.1, WC3_RS05690, 1169320.3.2826.peg, 1169320.3.1828.peg, 1169320.3.3348.peg, 1169320.3.1134_3.peg, 1169320.3.526_6.peg, WC3_RS14320, WC3_RS14330, WP_000789751.1, WC3_RS08040, WC3_RS21380, WP_000241662.1, 1169320.3.1826_11.peg, 1169320.3.3181_11.peg, 1169320.3.3060_16.peg